One subsystem of Path2Models BMID000000140694, a genome-scale metabolic model of Gemmatimonas aurantiaca (strain T-27 / DSM 14586 / JCM 11422 / NBRC 100505): 6 reactions and 14 genes.
The model assigns no subsystems; reactions are grouped by the KEGG pathway of their KEGG reaction, so a group may be only a fragment of its pathway. Arrows are two-way because the pipeline did not curate directions.

1. acyl-CoA:1-acyl-sn-glycerol-3-phosphate 2-O-acyltransferase, EC 2.3.1.51
   a 1,2-diacylglycerol-3-phosphate + CoA ⇌ 1-acyl-sn-glycerol 3-phosphate + acyl-CoA  (intracellular)
   Genes: GAU_0374 or GAU_1300 or GAU_3772
   KEGG R02241

2. acyl-CoA:sn-glycerol-3-phosphate 1-O-acyltransferase, EC 2.3.1.15
   CoA + 1-acyl-sn-glycerol 3-phosphate ⇌ acyl-CoA + sn-glycerol 3-phosphate(2-)  (intracellular)
   Genes: GAU_1602 or GAU_1640 or MetaCyc_GI3W_1630_MONOMER
   KEGG R00851

3. ATP:glycerol 3-phosphotransferase, EC 2.7.1.30
   H(+) + sn-glycerol 3-phosphate(2-) + ADP ⇌ ATP + alditol  (intracellular)
   Genes: GAU_0818 or MetaCyc_GI3W_826_MONOMER
   KEGG R00847

4. sn-glycerol-3-phosphate phosphohydrolase, EC 3.1.3.21
   H2O + sn-glycerol 3-phosphate(2-) ⇌ alditol + phosphate  (intracellular)
   Genes: GAU_0818
   KEGG R00841

5. D-Glyceraldehyde:NAD+ oxidoreductase, EC 1.2.1.3
   H2O + D-glyceraldehyde + NAD(+) ⇌ 2 H(+) + NADH(2-) + D-glycerate  (intracellular)
   Genes: GAU_1168 or GAU_2061 or GAU_3007 or GAU_3382 or MetaCyc_GI3W_3060_MONOMER
   KEGG R01752

6. ATP:(R)-glycerate 3-phosphotransferase, EC 2.7.1.31
   H(+) + 3-phospho-D-glycerate + ADP ⇌ D-glycerate + ATP  (intracellular)
   Genes: MetaCyc_GI3W_2676_MONOMER
   KEGG R01514

Subsystem: Glycerolipid metabolism